A KEGG organism pathway
Organism: Bombus huntii (Hunt bumble bee) (Eukaryotes > Animals > Insects > Hymenoptera)
The steps and any description are KEGG's general ones. This genome's genes are matched to them by orthology.

[Reaction sequence 1]
Step 1: beta-D-Glucose 6-phosphate => D-Glucono-1,5-lactone 6-phosphate. beta-D-Glucose 6-phosphate + NADP+ <=> D-Glucono-1,5-lactone 6-phosphate + NADPH + H+ (R02736, EC 1.1.1.363, 1.1.1.49). Catalysed by glucose-6-phosphate 1-dehydrogenase: Zw (126868440). Alternatively: beta-D-Glucose 6-phosphate + NAD+ <=> D-Glucono-1,5-lactone 6-phosphate + NADH + H+ (R10907, EC 1.1.1.363). Catalysed by glucose-6-phosphate 1-dehydrogenase: Zw.
Step 2: D-Glucono-1,5-lactone 6-phosphate => 6-Phospho-D-gluconate. D-Glucono-1,5-lactone 6-phosphate + H2O <=> 6-Phospho-D-gluconate (R02035, EC 3.1.1.31). Catalysed by 6-phosphogluconolactonase: Pgls (126864849).
Step 3: 6-Phospho-D-gluconate => D-Ribulose 5-phosphate. 6-Phospho-D-gluconate + NADP+ <=> D-Ribulose 5-phosphate + CO2 + NADPH + H+ (R01528, EC 1.1.1.44). Catalysed by 6-phosphogluconate dehydrogenase: Pgd (126870840). Alternatively: 6-Phospho-D-gluconate + NAD+ <=> D-Ribulose 5-phosphate + CO2 + NADH + H+ (R10221, EC 1.1.1.343). Catalysed by 6-phosphogluconate dehydrogenase: Pgd.
Step 4: D-Ribulose 5-phosphate <=> D-Xylulose 5-phosphate (R01529, EC 5.1.3.1). Catalysed by ribulose-phosphate 3-epimerase: Rpe (126864118).
Step 5: From the product of step 3: D-Ribulose 5-phosphate <=> D-Ribose 5-phosphate. D-Ribose 5-phosphate <=> D-Ribulose 5-phosphate (R01056, EC 5.3.1.6). Catalysed by ribose 5-phosphate isomerase A: Rpi (126870689).
Step 6: D-Ribose 5-phosphate + D-Xylulose 5-phosphate <=> Sedoheptulose 7-phosphate + D-Glyceraldehyde 3-phosphate. Sedoheptulose 7-phosphate + D-Glyceraldehyde 3-phosphate <=> D-Ribose 5-phosphate + D-Xylulose 5-phosphate (R01641, EC 2.2.1.1). Catalysed by transketolase: 126868564.
Step 7: Sedoheptulose 7-phosphate + D-Glyceraldehyde 3-phosphate <=> D-Erythrose 4-phosphate + D-Fructose 6-phosphate (R08575, EC 2.2.1.2). Catalysed by transaldolase: Taldo (126878371).
Step 8: D-Erythrose 4-phosphate + D-Xylulose 5-phosphate <=> D-Fructose 6-phosphate + D-Glyceraldehyde 3-phosphate. D-Fructose 6-phosphate + D-Glyceraldehyde 3-phosphate <=> D-Erythrose 4-phosphate + D-Xylulose 5-phosphate (R01067, EC 2.2.1.1). Catalysed by transketolase: 126868564.
Step 9: D-Fructose 6-phosphate <=> alpha-D-Glucose 6-phosphate. alpha-D-Glucose 6-phosphate <=> D-Fructose 6-phosphate (R13199, EC 5.3.1.9). Catalysed by glucose-6-phosphate isomerase: Pgi (126878355).
Step 10: alpha-D-Glucose 6-phosphate <=> beta-D-Glucose 6-phosphate (R02739, EC 5.3.1.9). Catalysed by glucose-6-phosphate isomerase: Pgi.

[Reaction sequence 2]
Step 1: alpha-D-Glucose => alpha-D-Glucose 6-phosphate. ATP + alpha-D-Glucose <=> ADP + alpha-D-Glucose 6-phosphate (R01786, EC 2.7.1.1). Catalysed by hexokinase: 126867611, Hex-A (126869919). Alternatively: alpha-D-Glucose + ADP <=> alpha-D-Glucose 6-phosphate + AMP (R09085, EC 2.7.1.147). Catalysed by ADP-dependent glucokinase: 126863487.
Step 2: alpha-D-Glucose 6-phosphate <=> D-Fructose 6-phosphate. Reaction R13199 (Pgi), as in step 9 of reaction sequence 1.
Step 3: D-Fructose 6-phosphate => D-Fructose 1,6-bisphosphate. ATP + D-Fructose 6-phosphate <=> ADP + D-Fructose 1,6-bisphosphate (R00756, EC 2.7.1.11). Catalysed by 6-phosphofructokinase 1: Pfk (126866716).
Step 4: D-Fructose 1,6-bisphosphate <=> Glycerone phosphate + D-Glyceraldehyde 3-phosphate (R01068, EC 4.1.2.13). Catalysed by fructose-bisphosphate aldolase, class I: Ald1 (126878025), 126878029.
Step 5: Glycerone phosphate <=> D-Glyceraldehyde 3-phosphate. D-Glyceraldehyde 3-phosphate <=> Glycerone phosphate (R01015, EC 5.3.1.1). Catalysed by triosephosphate isomerase (TIM): Tpi (126871237).
Step 6: D-Glyceraldehyde 3-phosphate <=> 3-Phospho-D-glyceroyl phosphate. D-Glyceraldehyde 3-phosphate + Orthophosphate + NAD+ <=> 3-Phospho-D-glyceroyl phosphate + NADH + H+ (R01061, EC 1.2.1.12). Catalysed by glyceraldehyde 3-phosphate dehydrogenase (phosphorylating): 126867094, 126867105.
Step 7: 3-Phospho-D-glyceroyl phosphate <=> 3-Phospho-D-glycerate. ATP + 3-Phospho-D-glycerate <=> ADP + 3-Phospho-D-glyceroyl phosphate (R01512, EC 2.7.2.3). Catalysed by phosphoglycerate kinase: Pgk (126871211).
Step 8: 3-Phospho-D-glycerate <=> 2-Phospho-D-glycerate. 2-Phospho-D-glycerate <=> 3-Phospho-D-glycerate (R01518, EC 5.4.2.11). Catalysed by 2,3-bisphosphoglycerate-dependent phosphoglycerate mutase: Pglym78 (126870094).
Step 9: 2-Phospho-D-glycerate <=> Phosphoenolpyruvate. 2-Phospho-D-glycerate <=> Phosphoenolpyruvate + H2O (R00658, EC 4.2.1.11). Catalysed by enolase 1/2/3: 126872206, Eno (126872299).
Step 10: Phosphoenolpyruvate => Pyruvate. ATP + Pyruvate <=> ADP + Phosphoenolpyruvate (R00200, EC 2.7.1.40). Catalysed by pyruvate kinase: 126867479, 126867480.

[Reaction sequence 3]
Step 1: Acetyl-CoA + Oxaloacetate <=> Citrate. Citrate + CoA <=> Acetyl-CoA + H2O + Oxaloacetate (R00351, EC 2.3.3.1). Catalysed by citrate synthase: 126870842, 126870843, 126878198.
Step 2: Citrate => Isocitrate. Citrate <=> cis-Aconitate + H2O (R01325, EC 4.2.1.3). Catalysed by aconitate hydratase: 126870036, 126873057. Then: Isocitrate <=> cis-Aconitate + H2O (R01900, EC 4.2.1.3). Catalysed by aconitate hydratase: 126870036, 126873057. Alternatively: Citrate <=> Isocitrate (R01324, EC 4.2.1.3). Catalysed by aconitate hydratase: 126870036, 126873057.
Step 3: Isocitrate => 2-Oxoglutarate. Isocitrate + NADP+ <=> Oxalosuccinate + NADPH + H+ (R01899, EC 1.1.1.42). Catalysed by isocitrate dehydrogenase: Idh (126863637). Then: Oxalosuccinate <=> 2-Oxoglutarate + CO2 (R00268, EC 1.1.1.42). Catalysed by isocitrate dehydrogenase: Idh. Alternatively: Isocitrate + NADP+ <=> 2-Oxoglutarate + CO2 + NADPH + H+ (R00267, EC 1.1.1.42). Catalysed by isocitrate dehydrogenase: Idh. Alternatively: Isocitrate + NAD+ <=> 2-Oxoglutarate + CO2 + NADH + H+ (R00709, EC 1.1.1.41). Catalysed by isocitrate dehydrogenase (NAD+): Idh3b (126869441), Idh3g (126870879), Idh3a (126878287).
Step 4: 2-Oxoglutarate + Enzyme N6-(lipoyl)lysine => [Dihydrolipoyllysine-residue succinyltransferase] S-succinyldihydrolipoyllysine. 2-Oxoglutarate + Thiamin diphosphate <=> 3-Carboxy-1-hydroxypropyl-ThPP + CO2 (R00621, EC 1.2.4.2). Catalysed by 2-oxoglutarate dehydrogenase E1 component: 126865890, Nc73EF (126866621). Then: 3-Carboxy-1-hydroxypropyl-ThPP + Enzyme N6-(lipoyl)lysine <=> [Dihydrolipoyllysine-residue succinyltransferase] S-succinyldihydrolipoyllysine + Thiamin diphosphate (R03316, EC 1.2.4.2). Catalysed by 2-oxoglutarate dehydrogenase E1 component: 126865890, Nc73EF. Alternatively: 2-Oxoglutarate + Enzyme N6-(lipoyl)lysine <=> [Dihydrolipoyllysine-residue succinyltransferase] S-succinyldihydrolipoyllysine + CO2 (R01700, EC 1.2.4.2). Catalysed by 2-oxoglutarate dehydrogenase E1 component: 126865890, Nc73EF.
Step 5: [Dihydrolipoyllysine-residue succinyltransferase] S-succinyldihydrolipoyllysine => Succinyl-CoA + Enzyme N6-(dihydrolipoyl)lysine. Succinyl-CoA + Enzyme N6-(dihydrolipoyl)lysine <=> CoA + [Dihydrolipoyllysine-residue succinyltransferase] S-succinyldihydrolipoyllysine (R02570, EC 2.3.1.61). Catalysed by 2-oxoglutarate dehydrogenase E2 component (dihydrolipoamide succinyltransferase): 126871934.
Step 6: Enzyme N6-(dihydrolipoyl)lysine => Enzyme N6-(lipoyl)lysine. Enzyme N6-(dihydrolipoyl)lysine + NAD+ <=> Enzyme N6-(lipoyl)lysine + NADH + H+ (R07618, EC 1.8.1.4). Catalysed by dihydrolipoyl dehydrogenase: 126871134.
Step 7: Succinyl-CoA <=> Succinate. GTP + Succinate + CoA <=> GDP + Orthophosphate + Succinyl-CoA (R00432, EC 6.2.1.4). Catalysed by succinyl-CoA synthetase alpha subunit: Scsalpha1 (126867448); succinyl-CoA synthetase beta subunit: 126870066, 126870071, ScsbetaG (126872914). Alternatively: ITP + Succinate + CoA <=> IDP + Orthophosphate + Succinyl-CoA (R00727, EC 6.2.1.4). Catalysed by succinyl-CoA synthetase alpha subunit: Scsalpha1; succinyl-CoA synthetase beta subunit: 126870066, 126870071, ScsbetaG.
Step 8: Succinate <=> Fumarate. Quinone + Succinate <=> Hydroquinone + Fumarate (R02164, EC 1.3.5.1). Catalysed by succinate dehydrogenase (ubiquinone) flavoprotein subunit: 126864575, SdhA (126864941); succinate dehydrogenase (ubiquinone) iron-sulfur subunit: SdhB (126864455), 126865010; succinate dehydrogenase (ubiquinone) cytochrome b560 subunit: 126872993; succinate dehydrogenase (ubiquinone) membrane anchor subunit: SdhD (126871004).
Step 9: Fumarate <=> (S)-Malate. (S)-Malate <=> Fumarate + H2O (R01082, EC 4.2.1.2). Catalysed by fumarate hydratase, class II: 126866524.
Step 10: (S)-Malate <=> Oxaloacetate. (S)-Malate + NAD+ <=> Oxaloacetate + NADH + H+ (R00342, EC 1.1.1.37). Catalysed by malate dehydrogenase: Mdh1 (126867711), 126873880; malate dehydrogenase: 126869816, 126872581, Mdh2 (126873905).

[Reaction sequence 4]
Step 1: Propanoyl-CoA => Propenoyl-CoA. Electron-transferring flavoprotein + Propanoyl-CoA <=> Reduced electron-transferring flavoprotein + Propenoyl-CoA (R04432, EC 1.3.8.1). Catalysed by butyryl-CoA dehydrogenase: Arc42 (126868248). Alternatively: Propanoyl-CoA + Oxygen <=> Propenoyl-CoA + Hydrogen peroxide (R12356, EC 1.3.3.6). Catalysed by acyl-CoA oxidase: Acox3 (126865510), ACOX1 (126870044), 126870045.
Step 2: Propenoyl-CoA => 3-Hydroxypropionyl-CoA. 3-Hydroxypropionyl-CoA <=> Propenoyl-CoA + H2O (R03045, EC 4.2.1.17, 4.2.1.-). Catalysed by enoyl-CoA hydratase: Echs1 (126874722); multifunctional beta-oxidation protein: 126866819.
Step 3: 3-Hydroxypropionyl-CoA => 3-Hydroxypropanoate. 3-Hydroxypropanoate + CoA <=> 3-Hydroxypropionyl-CoA + H2O (R03158, EC 3.1.2.4). Catalysed by 3-hydroxyisobutyryl-CoA hydrolase: Hibch (126870594).
Step 4: 3-Hydroxypropanoate => 3-Oxopropanoate. 3-Hydroxypropanoate + NAD+ <=> 3-Oxopropanoate + NADH + H+ (R01608, EC 1.1.1.59). Catalysed by 3-hydroxyisobutyrate/3-hydroxypropionate dehydrogenase: 126869824.
Step 5: 3-Oxopropanoate => Acetyl-CoA. 3-Oxopropanoate + CoA + NAD+ <=> Acetyl-CoA + CO2 + NADH + H+ (R00705, EC 1.2.1.18, 1.2.1.27). Catalysed by malonate-semialdehyde dehydrogenase (acetylating) / methylmalonate-semialdehyde dehydrogenase: 126872298. Alternatively: 3-Oxopropanoate + CoA + NADP+ <=> Acetyl-CoA + CO2 + NADPH + H+ (R00706, EC 1.2.1.18). Catalysed by malonate-semialdehyde dehydrogenase (acetylating) / methylmalonate-semialdehyde dehydrogenase: 126872298.

[Reaction sequence 5]
Step 1: Glycine + Lipoylprotein <=> [Protein]-S8-aminomethyldihydrolipoyllysine + CO2 (R03425, EC 1.4.4.2). Catalysed by glycine cleavage system P protein (glycine dehydrogenase): 126874170.
Step 2: [Protein]-S8-aminomethyldihydrolipoyllysine + Tetrahydrofolate <=> Dihydrolipoylprotein + 5,10-Methylenetetrahydrofolate + Ammonia (R04125, EC 2.1.2.10). Catalysed by glycine cleavage system T protein (aminomethyltransferase): 126873512.
Step 3: Dihydrolipoylprotein => Lipoylprotein. Dihydrolipoylprotein + NAD+ <=> Lipoylprotein + NADH + H+ (R03815, EC 1.8.1.4). Catalysed by dihydrolipoyl dehydrogenase: 126871134.
Step 4: From the substrate of step 2: Glycine + Tetrahydrofolate => Ammonia + 5,10-Methylenetetrahydrofolate. Glycine + Tetrahydrofolate + NAD+ <=> 5,10-Methylenetetrahydrofolate + Ammonia + CO2 + NADH + H+ (R01221, EC 1.4.1.27). Catalysed by glycine cleavage system P protein (glycine dehydrogenase): 126874170; dihydrolipoyl dehydrogenase: 126871134; glycine cleavage system T protein (aminomethyltransferase): 126873512; glycine cleavage system H protein: ppl (126863729).

[Reaction sequence 6]
Step 1: 3-Phospho-D-glycerate => 3-Phosphonooxypyruvate. 3-Phospho-D-glycerate + NAD+ <=> 3-Phosphonooxypyruvate + NADH + H+ (R01513, EC 1.1.1.95). Catalysed by D-3-phosphoglycerate dehydrogenase / 2-oxoglutarate reductase: 126874242.
Step 2: 3-Phosphonooxypyruvate => O-Phospho-L-serine. O-Phospho-L-serine + 2-Oxoglutarate <=> 3-Phosphonooxypyruvate + L-Glutamate (R04173, EC 2.6.1.52). Catalysed by phosphoserine aminotransferase: 126867865.
Step 3: O-Phospho-L-serine => L-Serine. O-Phospho-L-serine + H2O <=> L-Serine + Orthophosphate (R00582, EC 3.1.3.3). Catalysed by phosphoserine phosphatase: aay (126869716).

[Reaction sequence 7 (genes listed for only part of it)]
Step 1: CO2 + D-Ribulose 1,5-bisphosphate => 3-Phospho-D-glycerate. Reaction R00024. No gene is listed for this step.
Step 2: 3-Phospho-D-glycerate <=> 3-Phospho-D-glyceroyl phosphate. Reaction R01512 (Pgk), as in step 7 of reaction sequence 2.
Step 3: 3-Phospho-D-glyceroyl phosphate <=> D-Glyceraldehyde 3-phosphate. Reaction R01061 (126867094, 126867105), as in step 6 of reaction sequence 2.
Step 4: D-Glyceraldehyde 3-phosphate <=> Glycerone phosphate. Reaction R01015 (Tpi), as in step 5 of reaction sequence 2.
Step 5: D-Glyceraldehyde 3-phosphate + Glycerone phosphate <=> D-Fructose 1,6-bisphosphate. Reaction R01068 (Ald1, 126878029), as in step 4 of reaction sequence 2.
Step 6: D-Fructose 1,6-bisphosphate => D-Fructose 6-phosphate. D-Fructose 1,6-bisphosphate + H2O <=> D-Fructose 6-phosphate + Orthophosphate (R00762, EC 3.1.3.11). Catalysed by fructose-1,6-bisphosphatase I: fbp (126875091).
Step 7: D-Fructose 6-phosphate + D-Glyceraldehyde 3-phosphate <=> D-Erythrose 4-phosphate + D-Xylulose 5-phosphate. Reaction R01067 (126868564), as in step 8 of reaction sequence 1.
Step 8: D-Erythrose 4-phosphate + Glycerone phosphate => Sedoheptulose 1,7-bisphosphate. Sedoheptulose 1,7-bisphosphate <=> Glycerone phosphate + D-Erythrose 4-phosphate (R01829, EC 4.1.2.13). Catalysed by fructose-bisphosphate aldolase, class I: Ald1, 126878029.
Step 9: From the product of step 7: D-Erythrose 4-phosphate + D-Fructose 6-phosphate <=> Sedoheptulose 7-phosphate + D-Glyceraldehyde 3-phosphate. Reaction R08575 (Taldo), as in step 7 of reaction sequence 1.
Step 10: From the product of step 8: Sedoheptulose 1,7-bisphosphate => Sedoheptulose 7-phosphate. Reaction R01845. No gene is listed for this step.
Step 11: Sedoheptulose 7-phosphate + D-Glyceraldehyde 3-phosphate <=> D-Ribose 5-phosphate + D-Xylulose 5-phosphate. Reaction R01641 (126868564), as in step 6 of reaction sequence 1.
Step 12: D-Ribose 5-phosphate <=> D-Ribulose 5-phosphate. Reaction R01056 (Rpi), as in step 5 of reaction sequence 1.
Step 13: From the product of step 11: D-Xylulose 5-phosphate <=> D-Ribulose 5-phosphate. Reaction R01529 (Rpe), as in step 4 of reaction sequence 1.
Step 14: D-Ribulose 5-phosphate => D-Ribulose 1,5-bisphosphate. Reaction R01523. No gene is listed for this step.

[Reaction sequence 8 (genes listed for only part of it)]
Step 1: D-Ribulose 1,5-bisphosphate => 2-Phosphoglycolate + 3-Phospho-D-glycerate. Reaction R03140. No gene is listed for this step.
Step 2: 2-Phosphoglycolate => Glycolate. 2-Phosphoglycolate + H2O <=> Glycolate + Orthophosphate (R01334, EC 3.1.3.18). Catalysed by phosphoglycolate phosphatase: 126874284.
Step 3: Glycolate + Oxygen <=> Glyoxylate + Hydrogen peroxide (R00475, EC 1.1.3.15). Catalysed by (S)-2-hydroxy-acid oxidase: Hao (126872150).
Step 4: Hydrogen peroxide => Oxygen. 2 Hydrogen peroxide <=> Oxygen + 2 H2O (R00009, EC 1.11.1.6). Catalysed by catalase: Cat (126877300).
Step 5: From the product of step 3: Glyoxylate + L-Glutamate => 2-Oxoglutarate + Glycine. Glycine + 2-Oxoglutarate <=> Glyoxylate + L-Glutamate (R00372, EC 2.6.1.44). Catalysed by alanine-glyoxylate transaminase / (R)-3-amino-2-methylpropionate-pyruvate transaminase: 126863873; alanine-glyoxylate transaminase / serine-glyoxylate transaminase / serine-pyruvate transaminase: Agxt (126875860).
Alternative to step 5: Glyoxylate => Glycine. L-Alanine + Glyoxylate <=> Pyruvate + Glycine (R00369, EC 2.6.1.44). Catalysed by alanine-glyoxylate transaminase / (R)-3-amino-2-methylpropionate-pyruvate transaminase: 126863873; alanine-glyoxylate transaminase / serine-glyoxylate transaminase / serine-pyruvate transaminase: Agxt.
Step 6: Glycine => L-Serine. 5,10-Methylenetetrahydrofolate + Glycine + H2O <=> Tetrahydrofolate + L-Serine (R00945, EC 2.1.2.1). Catalysed by glycine hydroxymethyltransferase: Shmt (126864024).
Step 7: L-Serine + Glyoxylate <=> Hydroxypyruvate + Glycine (R00588, EC 2.6.1.45). Catalysed by alanine-glyoxylate transaminase / serine-glyoxylate transaminase / serine-pyruvate transaminase: Agxt.
Step 8: Hydroxypyruvate => D-Glycerate. Reaction R01388 or R01392. No gene is listed for this step.
Step 9: D-Glycerate => 3-Phospho-D-glycerate. Reaction R01514. No gene is listed for this step.
Step 10: From the product of step 7: Glycine => Ammonia. Reaction R01221 (126874170, 126871134, 126873512, ppl), as in step 4 of reaction sequence 5.

[Further reactions]
Crotonoyl-CoA <=> (S)-3-Hydroxybutanoyl-CoA. (S)-3-Hydroxybutanoyl-CoA <=> Crotonoyl-CoA + H2O (R03026, EC 4.2.1.17). Catalysed by enoyl-CoA hydratase: Echs1.
Acetoacetyl-CoA <=> Acetyl-CoA. 2 Acetyl-CoA <=> CoA + Acetoacetyl-CoA (R00238, EC 2.3.1.9). Catalysed by acetyl-CoA C-acetyltransferase: Acat2 (126868296), Acat1 (126869596).
Pyruvate => Oxaloacetate. ATP + Pyruvate + HCO3- <=> ADP + Orthophosphate + Oxaloacetate (R00344, EC 6.4.1.1). Catalysed by pyruvate carboxylase: PCB (126872422).
D-Glycerate => 2-Phospho-D-glycerate. D-Glycerate + ATP <=> 2-Phospho-D-glycerate + ADP (R08572, EC 2.7.1.165). Catalysed by glycerate 2-kinase: 126865486, 126878345.
Oxaloacetate <=> L-Aspartate. L-Aspartate + 2-Oxoglutarate <=> Oxaloacetate + L-Glutamate (R00355, EC 2.6.1.1). Catalysed by aspartate aminotransferase, cytoplasmic: Got1 (126870074); aspartate aminotransferase, mitochondrial: Got2 (126864486).
Pyruvate <=> L-Alanine. L-Alanine + 2-Oxoglutarate <=> Pyruvate + L-Glutamate (R00258, EC 2.6.1.2). Catalysed by alanine transaminase: 126874613.
Acetate => Acetyl-CoA. ATP + Acetate + CoA <=> AMP + Diphosphate + Acetyl-CoA (R00235, EC 6.2.1.1). Catalysed by acetyl-CoA synthetase: AcCoAS (126871877).
Glycerone => Glycerone phosphate. ATP + Glycerone <=> ADP + Glycerone phosphate (R01011, EC 2.7.1.29). Catalysed by triose/dihydroxyacetone kinase / FAD-AMP lyase (cyclizing): 126864932.
(S)-Malate <=> Pyruvate + CO2. (S)-Malate + NADP+ <=> Pyruvate + CO2 + NADPH + H+ (R00216, EC 1.1.1.40). Catalysed by malate dehydrogenase (oxaloacetate-decarboxylating)(NADP+): Men (126870212), 126870728.
D-Ribose 5-phosphate <=> 5-Phospho-alpha-D-ribose 1-diphosphate. ATP + D-Ribose 5-phosphate <=> AMP + 5-Phospho-alpha-D-ribose 1-diphosphate (R01049, EC 2.7.6.1). Catalysed by ribose-phosphate pyrophosphokinase: Prps (126863675).
2-Oxoglutarate <=> L-Glutamate. L-Glutamate + NADP+ + H2O <=> 2-Oxoglutarate + Ammonia + NADPH + H+ (R00248, EC 1.4.1.3). Catalysed by glutamate dehydrogenase (NAD(P)+): Gdh (126873157).
Pyruvate => Acetyl-CoA. Pyruvate + CoA + NAD+ <=> Acetyl-CoA + CO2 + NADH + H+ (R00209, EC 1.2.1.104). Catalysed by pyruvate dehydrogenase E1 component subunit alpha: 126866262, 126870953; pyruvate dehydrogenase E1 component subunit beta: Pdhb (126868941); dihydrolipoyl dehydrogenase: 126871134; pyruvate dehydrogenase E2 component (dihydrolipoyllysine-residue acetyltransferase): muc (126863928), 126873031.
Butanoyl-CoA => Crotonoyl-CoA. Butanoyl-CoA + FAD <=> FADH2 + Crotonoyl-CoA (R01175, EC 1.3.3.6, 1.3.8.1). Catalysed by acyl-CoA oxidase: Acox3, ACOX1, 126870045; butyryl-CoA dehydrogenase: Arc42.
2-Oxoglutarate => Succinyl-CoA. 2-Oxoglutarate + CoA + NAD+ <=> Succinyl-CoA + CO2 + NADH + H+ (R08549, EC 1.2.1.105). Catalysed by 2-oxoglutarate dehydrogenase E1 component: 126865890, Nc73EF; dihydrolipoyl dehydrogenase: 126871134; 2-oxoglutarate dehydrogenase E2 component (dihydrolipoamide succinyltransferase): 126871934.
alpha-D-Glucose 6-phosphate <=> beta-D-Fructose 6-phosphate (R02740, EC 5.3.1.9). Catalysed by glucose-6-phosphate isomerase: Pgi.
L-Serine => Ammonia + Pyruvate. L-Serine <=> Pyruvate + Ammonia (R00220, EC 4.3.1.19). Catalysed by threonine dehydratase: Srr (126872187).
Formaldehyde => Formate. S-Formylglutathione + H2O <=> Formate + Glutathione (R00527, EC 3.1.2.12). Catalysed by S-formylglutathione hydrolase: 126865406.
Formaldehyde => Formate. S-(Hydroxymethyl)glutathione + NAD+ <=> S-Formylglutathione + NADH + H+ (R06983, EC 1.1.1.284). Catalysed by S-(hydroxymethyl)glutathione dehydrogenase / alcohol dehydrogenase: Fdh (126867322).
D-Glucono-1,5-lactone => D-Gluconic acid. D-Glucono-1,5-lactone + H2O <=> D-Gluconic acid (R01519, EC 3.1.1.17). Catalysed by gluconolactonase: 126874193, 126874198.

Name of this pathway: Carbon metabolism - Bombus huntii (Hunt bumble bee)
KEGG pathway bhun01200
Class: Pathway map

[Modules complete in this genome]
Serine biosynthesis, glycerate-3P => serine (M00020)
Citrate cycle, first carbon oxidation, oxaloacetate => 2-oxoglutarate (M00010)
Citrate cycle, second carbon oxidation, 2-oxoglutarate => oxaloacetate (M00011)
Glycolysis, core module involving three-carbon compounds (M00002)
Pentose phosphate pathway (Pentose phosphate cycle) (M00004)
PRPP biosynthesis, ribose-5P => PRPP (M00005)
Pentose phosphate pathway, oxidative phase, glucose-6P => ribulose-5P (M00006)
Glycolysis (Embden-Meyerhof pathway), glucose => pyruvate (M00001)
Pentose phosphate pathway, non-oxidative phase, fructose-6P => ribose-5P (M00007)
Citrate cycle (TCA cycle, Krebs cycle) (M00009)
Malonate semialdehyde pathway, propanoyl-CoA => acetyl-CoA (M00013)
Glycine cleavage system (M00621)
Pyruvate oxidation, pyruvate => acetyl-CoA (M00307)
